One subsystem of AGORA2 Salmonella enterica subsp enterica serovar Typhimurium str ST1660 06, a genome-scale metabolic model of Salmonella enterica subsp enterica serovar Typhimurium str ST1660 06, version 2.01: 33 reactions and 57 genes.

- 2-Dehydro-3-deoxy-L-pentonate <=> glycolaldehyde + Pyruvate in the cytosol. 2-dehydro-3-deoxy-D-pentonate aldolase, encoded by WP_001198742.1.
- 2-Dehydro-3-deoxy-D-fuconate <=> (R)-lactaldehyde + Pyruvate in the cytosol. 2-Dehydro-3-deoxy-D-fuconate glycolaldehyde, encoded by WP_001198742.1.
- H+ + (R)-lactaldehyde + NADH <=> (R)-propane-1,2-diol + NAD+ in the cytosol. lacaldehyde reductase (R-propane-1,2-diol forming) (EC 1.1.1.77), encoded by WP_000013565.1 or AX02_RS19895 or WP_000009249.1.
- H+ + (R)-lactaldehyde + NADPH <=> (R)-propane-1,2-diol + NADP+ in the cytosol. Lacaldehyde reductase (R-propane-1,2-diol forming), NADPH (EC 1.1.1.21), encoded by AX02_RS14945 or WP_000843751.1.
- D-ribulose 5-phosphate(2-) <=> D-Arabinose 5-phosphate in the cytosol. arabinose-5-phosphate isomerase (EC 5.3.1.13), encoded by AX02_RS21765 or (AX02_RS20130 or AX02_RS20135).
- D-Arabinose + ATP <=> ADP + D-Arabinose 5-phosphate + H+ in the cytosol. ATP:D-arabinose 5-phosphotransferase, encoded by AX02_RS24485.
- L-arabinitol + NAD+ <=> L-arabinose + H+ + NADH in the cytosol. L-Arabitol:NAD+ 1-oxidoreductase, encoded by WP_000843751.1.
- L-arabinitol + NADP+ <=> L-arabinose + H+ + NADPH in the cytosol. L-arabinitol:NADP oxidoreductase (EC 1.1.1.21), encoded by WP_000843751.1.
- L-arabinose <=> L-Ribulose in the cytosol. L-arabinose isomerase (EC 5.3.1.4), encoded by (WP_000151691.1 or AX02_RS04305) or (WP_001170627.1 or AX02_RS01005 or AX02_RS15125 or WP_000539333.1 or AX02_RS15230 or AX02_RS11440).
- D-Altronate => 2-Dehydro-3-deoxy-D-gluconate + H2O in the cytosol. altronate hydrolase (EC 4.2.1.7), encoded by AX02_RS07225.
- 2-Dehydro-3-deoxy-D-gluconate + ATP => 2-Dehydro-3-deoxy-D-gluconate 6-phosphate + ADP + H+ in the cytosol. 2-dehydro-3-deoxygluconokinase (EC 2.7.1.178, 2.7.1.45), encoded by AX02_RS23310.
- 2-Dehydro-3-deoxy-D-gluconate + NAD+ <=> 2,5-Diketo-3-deoxy-D-gluconate + H+ + NADH in the cytosol. 2-deoxy-D-gluconate 3-dehydrogenase, encoded by WP_000602490.1 or AX02_RS20125.
- 2-Deoxy-D-gluconate + NAD+ <=> 3-Dehydro-2-deoxy-D-gluconate + H+ + NADH in the cytosol. 2-deoxy-D-gluconate 3-dehydrogenase, encoded by WP_000602490.1 or AX02_RS20125.
- D-ribose <=> D-ribulose in the cytosol. D ribose aldose ketose isomerase, encoded by AX02_RS12850.
- L-Galactono-1,4-lactone + O2 <=> L-ascorbate + Hydrogen peroxide + H+ in the cytosol. L-Galactono-1,4-lactone:oxygen 3-oxidoreductase, encoded by WP_000853952.1.
- D-gluconate + NAD+ <=> 5-Dehydro-D-gluconate + H+ + NADH in the cytosol. D-Gluconate:NAD+ 5-oxidoreductase, encoded by WP_000998688.1.
- gamma-D-Galactonolactone + H2O <=> D-Galactonate + H+ in the cytosol. D-Galactono-1,4-lactone hydroxyacylhydrolase, encoded by WP_000560527.1 or WP_000365078.1.
- ATP + D-Galacturonate <=> ADP + D-Galacturonate 1-phosphate in the cytosol. ATP:D-galacturonate 1-phosphotransferase, encoded by WP_000132082.1.
- D-glucuronate <=> D-Fructuronate in the cytosol. glucuronate isomerase (D-glucuronate) (EC 5.3.1.12), encoded by AX02_RS20795 or WP_000190182.1.
- D-Mannonate + NAD+ <=> D-Fructuronate + H+ + NADH in the cytosol. Mannonate oxidoreductase (EC 1.1.1.57), encoded by (AX02_RS20790 or WP_001181258.1 or AX02_RS11660 or AX02_RS20510) or (WP_000379524.1 or WP_000437132.1).
- D-Galacturonate <=> D-Tagaturonate in the cytosol. glucuronate isomerase (D-galacturonate) (EC 5.3.1.12), encoded by WP_000190182.1 or AX02_RS20795.
- 3-keto-L-gulonate-6-phosphate + H+ => CO2 + L-Xylulose 5-phosphate in the cytosol. 3-keto-L-gulonate 6-phosphate decarboxylase (EC 4.1.1.85), encoded by AX02_RS02630.
- L-Ribulose 5-phosphate <=> L-Xylulose 5-phosphate in the cytosol. L-ribulose-5-phosphate 3-epimerase (EC 5.1.3.22, 5.-.-.-), encoded by 1141101.3.3483_38.peg or 1141101.3.4457_37.peg.
- D-Mannonate => 2-Dehydro-3-deoxy-D-gluconate + H2O in the cytosol. D-mannonate hydrolyase (EC 4.2.1.8), encoded by WP_000815487.1 or AX02_RS20785.
- ATP + D-ribulose 5-phosphate(2-) <=> ADP + H+ + D-Ribulose 1,5-bisphosphate in the cytosol. ATP:D-ribulose-5-phosphate 1-phosphotransferase (EC 2.7.1.19), encoded by WP_001274690.1 or AX02_RS03665.
- L-Ribulose 5-phosphate <=> D-xylulose 5-phosphate(2-) in the cytosol. L-ribulose-phosphate 4-epimerase (EC 5.1.3.4), encoded by WP_000893169.1 or AX02_RS04300 or WP_000888683.1.
- ATP + L-xylulose <=> ADP + H+ + L-Xylulose 1-phosphate in the cytosol. Rhamnulokinase (EC 2.7.1.5), encoded by AX02_RS00885 or WP_044815441.1.
- Undecaprenyl phosphate + UDP-D-galactose(2-) <=> alpha-D-Galactosyl-diphosphoundecaprenol + UMP in the cytosol. UDP galactose:undecaprenyl-phosphate galactose phosphotransferase, encoded by WP_000368707.1 or AX02_RS15115.
- UDPglucose <=> H2O + UDP-4-dehydro-6-deoxy-D-glucose in the cytosol. UDP-glucose 4,6-hydro-lyase (UDP-4-dehydro-6-deoxy-D-glucose-forming), encoded by AX02_RS20785 or WP_000815487.1.
- H2O + 2 NAD+ + UDPglucose <=> 3 H+ + 2 NADH + UDP-D-glucuronate in the cytosol. UDPglucoseNAD+ oxidoreductase (EC 1.1.1.22), encoded by WP_000704831.1 or AX02_RS15100.
- aldehydo-D-xylose <=> D-xylulose in the cytosol. xylose isomerase (EC 5.3.1.5), encoded by (WP_001149561.1 or AX02_RS23595) or (AX02_RS01785 or WP_000790037.1).
- 3-dehydro-L-gulonate + NADP+ <=> (4R,5S)-4,5,6-trihydroxy-2,3-dioxohexanoate + H+ + NADPH in the cytosol. 3-Dehydro-L-gulonate:NAD+ 2-oxidoreductase (EC 1.1.1.130), encoded by AX02_RS23635 or AX02_RS23635.
- (4R,5S)-4,5,6-trihydroxy-2,3-dioxohexanoate + H+ + NADH => 3-dehydro-L-gulonate + NAD+ in the cytosol. 2,3 dioxo-L-gulonate reductase (EC 1.1.1.-), encoded by AX02_RS23635 or AX02_RS23635.

Subsystem: Pentose and glucuronate interconversions